Cardiolipin Biosynthesis CL(10:0/16:0/i-22:0/i-24:0) (SMP0178377, PW180069)

Organism: Homo sapiens
Category: Metabolic

Description
Cardiolipin (CL) is an important component of the inner mitochondrial membrane where it constitutes about 20% of the total lipid composition. It is essential for the optimal function of numerous enzymes that are involved in mitochondrial energy metabolism (Wikipedia). Cardiolipin biosynthesis occurs mainly in the mitochondria, but there also exists an alternative synthesis route for CDP-diacylglycerol that takes place in the endoplasmic reticulum. This second route may supplement this pathway. All membrane-localized enzymes are coloured dark green in the image. First, dihydroxyacetone phosphate (or glycerone phosphate) from glycolysis is used by the cytosolic enzyme glycerol-3-phosphate dehydrogenase [NAD(+)] to synthesize sn-glycerol 3-phosphate. Second, the mitochondrial outer membrane enzyme glycerol-3-phosphate acyltransferase esterifies an acyl-group to the sn-1 position of sn-glycerol 3-phosphate to form 1-acyl-sn-glycerol 3-phosphate (lysophosphatidic acid or LPA). Third, the enzyme 1-acyl-sn-glycerol-3-phosphate acyltransferase converts LPA into phosphatidic acid (PA or 1,2-diacyl-sn-glycerol 3-phosphate) by esterifying an acyl-group to the sn-2 position of the glycerol backbone. PA is then transferred to the inner mitochondrial membrane to continue cardiolipin synthesis. Fourth, magnesium-dependent phosphatidate cytidylyltransferase catalyzes the conversion of PA into CDP-diacylglycerol. Fifth, CDP-diacylglycerol--glycerol-3-phosphate 3-phosphatidyltransferase synthesizes phosphatidylglycerophosphate (PGP). Sixth, phosphatidylglycerophosphatase and protein-tyrosine phosphatase dephosphorylates PGP to form phosphatidylglycerol (PG). Last, cardiolipin synthase catalyzes the synthesis of cardiolipin by transferring a phosphatidyl group from a second CDP-diacylglycerol to PG. It requires a divalent metal cation cofactor.

Reactions among these elements
1. Dihydroxyacetone phosphate + NADH => Glycerol 3-phosphate + NAD; enzyme: Glycerol-3-phosphate dehydrogenase [NAD(+)], cytoplasmic (GPD1)
2. Decanoyl-CoA + Glycerol 3-phosphate => Coenzyme A + LysoPA(10:0/0:0); enzyme: Glycerol-3-phosphate acyltransferase (GPAM), glycerol-3-phosphate acyltransferase

Proteins
Glycerol-3-phosphate dehydrogenase [NAD(+)], cytoplasmic (GPD1, P21695); 1-Acyl-sn-glycerol-3-phosphate acyltransferase epsilon (AGPAT5, Q9NUQ2); Phosphatidate cytidylyltransferase 2 (CDS2, O95674); CDP-diacylglycerol--glycerol-3-phosphate 3-phosphatidyltransferase, mitochondrial (PGS1, Q32NB8); Phosphatidylglycerophosphatase and protein-tyrosine phosphatase 1 (PTPMT1, Q8WUK0); Cardiolipin synthase (CRLS1, Q9UJA2); Glycerol-3-phosphate acyltransferase

Genes in the diagram
GPAM

Metabolites
CDP-DG(10:0/16:0); CDP-DG(i-22:0/i-24:0); Coenzyme A; Cytidine monophosphate; Cytidine triphosphate; Decanoyl-CoA; Dihydroxyacetone phosphate; Glycerol 3-phosphate; Hydrogen Ion; LysoPA(10:0/0:0); NAD; NADH; PA(10:0/16:0); PG(16:0/16:0); PGP(10:0/16:0); Phosphate; Pyrophosphate; Water

References
PMID 16678169, PMID 21173190, PMID 22409430, PMID 18238778, PMID 24549054, PMID 7772607, PMID 14702039, PMID 17974005